Cardiolipin Biosynthesis CL(18:4(6Z,9Z,12Z,15Z)/18:4(6Z,9Z,12Z,15Z)/18:0/18:0) (SMP0660651)

Organism: Rattus norvegicus
Category: Metabolite Pathway / Metabolic
Propagated by homology from SMP0220067

Summary:
Cardiolipin (CL) is an important component of the inner mitochondrial membrane where it constitutes about 20% of the total lipid composition. It is essential for the optimal function of numerous enzymes that are involved in mitochondrial energy metabolism (Wikipedia). Cardiolipin biosynthesis occurs mainly in the mitochondria, but there also exists an alternative synthesis route for CDP-diacylglycerol that takes place in the endoplasmic reticulum. This second route may supplement this pathway. All membrane-localized enzymes are coloured dark green in the image. First, dihydroxyacetone phosphate (or glycerone phosphate) from glycolysis is used by the cytosolic enzyme glycerol-3-phosphate dehydrogenase [NAD(+)] to synthesize sn-glycerol 3-phosphate. Second, the mitochondrial outer membrane enzyme glycerol-3-phosphate acyltransferase esterifies an acyl-group to the sn-1 position of sn-glycerol 3-phosphate to form 1-acyl-sn-glycerol 3-phosphate (lysophosphatidic acid or LPA). Third, the enzyme 1-acyl-sn-glycerol-3-phosphate acyltransferase converts LPA into phosphatidic acid (PA or 1,2-diacyl-sn-glycerol 3-phosphate) by esterifying an acyl-group to the sn-2 position of the glycerol backbone. PA is then transferred to the inner mitochondrial membrane to continue cardiolipin synthesis. Fourth, magnesium-dependent phosphatidate cytidylyltransferase catalyzes the conversion of PA into CDP-diacylglycerol. Fifth, CDP-diacylglycerol--glycerol-3-phosphate 3-phosphatidyltransferase synthesizes phosphatidylglycerophosphate (PGP). Sixth, phosphatidylglycerophosphatase and protein-tyrosine phosphatase dephosphorylates PGP to form phosphatidylglycerol (PG). Last, cardiolipin synthase catalyzes the synthesis of cardiolipin by transferring a phosphatidyl group from a second CDP-diacylglycerol to PG. It requires a divalent metal cation cofactor.

References:
PMID 15057822, PMID 22673903, PMID 15489334, PMID 15632090